# Microbial metabolism in diverse environments - Geobacillus sp. WCH70 (part 1 of 2)
KEGG pathway gwc01120
Organism: Geobacillus sp. WCH70 (Prokaryotes > Bacteria > Bacilli > Geobacillus)
Projected from a reference pathway through KEGG orthologs, so not all of it need apply to this organism.
Class: Pathway map

Pentose phosphate pathway, non-oxidative phase, fructose-6P => ribose-5P (module M00007, complete in this genome):
1. D-Fructose 6-phosphate + D-Glyceraldehyde 3-phosphate <=> D-Erythrose 4-phosphate + D-Xylulose 5-phosphate (R01067, EC 2.2.1.1). Catalysed by transketolase: GWCH70_1241.
2. D-Erythrose 4-phosphate + D-Fructose 6-phosphate <=> Sedoheptulose 7-phosphate + D-Glyceraldehyde 3-phosphate. Sedoheptulose 7-phosphate + D-Glyceraldehyde 3-phosphate <=> D-Erythrose 4-phosphate + D-Fructose 6-phosphate (R08575, EC 2.2.1.2). Catalysed by transaldolase: GWCH70_3332.
3. Sedoheptulose 7-phosphate + D-Glyceraldehyde 3-phosphate <=> D-Ribose 5-phosphate + D-Xylulose 5-phosphate (R01641, EC 2.2.1.1). Catalysed by transketolase: GWCH70_1241.
4. D-Xylulose 5-phosphate <=> D-Ribulose 5-phosphate. D-Ribulose 5-phosphate <=> D-Xylulose 5-phosphate (R01529, EC 5.1.3.1). Catalysed by ribulose-phosphate 3-epimerase: GWCH70_1069.
5. D-Ribulose 5-phosphate <=> D-Ribose 5-phosphate. D-Ribose 5-phosphate <=> D-Ribulose 5-phosphate (R01056, EC 5.3.1.6). Catalysed by ribose 5-phosphate isomerase B: GWCH70_3315.

Phosphate acetyltransferase-acetate kinase pathway, acetyl-CoA => acetate (module M00579, complete in this genome):
1. Acetyl-CoA <=> Acetyl phosphate. Acetyl-CoA + Orthophosphate <=> CoA + Acetyl phosphate (R00230, EC 2.3.1.8). Catalysed by phosphate acetyltransferase: GWCH70_3364; putative phosphotransacetylase: GWCH70_0856.
2. Acetyl phosphate <=> Acetate. ATP + Acetate <=> ADP + Acetyl phosphate (R00315, EC 2.7.2.1). Catalysed by acetate kinase: GWCH70_2708.

Reductive pentose phosphate cycle (Calvin cycle) (module M00165, partly present):
1. CO2 + D-Ribulose 1,5-bisphosphate <=> 3-Phospho-D-glycerate. Reaction R00024. No gene is listed for this step.
2. 3-Phospho-D-glycerate <=> 3-Phospho-D-glyceroyl phosphate. ATP + 3-Phospho-D-glycerate <=> ADP + 3-Phospho-D-glyceroyl phosphate (R01512, EC 2.7.2.3). Catalysed by phosphoglycerate kinase: GWCH70_2961.
3. 3-Phospho-D-glyceroyl phosphate <=> D-Glyceraldehyde 3-phosphate. D-Glyceraldehyde 3-phosphate + Orthophosphate + NAD+ <=> 3-Phospho-D-glyceroyl phosphate + NADH + H+ (R01061, EC 1.2.1.12, 1.2.1.59). Catalysed by glyceraldehyde 3-phosphate dehydrogenase (phosphorylating): GWCH70_2962; glyceraldehyde-3-phosphate dehydrogenase (NAD(P)+) (phosphorylating): GWCH70_2670. Alternatively: D-Glyceraldehyde 3-phosphate + Orthophosphate + NADP+ <=> 3-Phospho-D-glyceroyl phosphate + NADPH + H+ (R01063, EC 1.2.1.59). Catalysed by glyceraldehyde-3-phosphate dehydrogenase (NAD(P)+) (phosphorylating): GWCH70_2670.
4. D-Glyceraldehyde 3-phosphate <=> Glycerone phosphate (R01015, EC 5.3.1.1). Catalysed by triosephosphate isomerase (TIM): GWCH70_2960.
5. D-Glyceraldehyde 3-phosphate + Glycerone phosphate <=> D-Fructose 1,6-bisphosphate. D-Fructose 1,6-bisphosphate <=> Glycerone phosphate + D-Glyceraldehyde 3-phosphate (R01068, EC 4.1.2.13). Catalysed by fructose-bisphosphate aldolase, class II: GWCH70_3333.
6. D-Fructose 1,6-bisphosphate <=> D-Fructose 6-phosphate. D-Fructose 1,6-bisphosphate + H2O <=> D-Fructose 6-phosphate + Orthophosphate (R00762, EC 3.1.3.11). Catalysed by fructose-1,6-bisphosphatase II: GWCH70_3330.
7. D-Fructose 6-phosphate + D-Glyceraldehyde 3-phosphate <=> D-Erythrose 4-phosphate + D-Xylulose 5-phosphate. Reaction R01067 (GWCH70_1241), as in step 1 of module M00007.
8. D-Erythrose 4-phosphate + Glycerone phosphate <=> Sedoheptulose 1,7-bisphosphate. Sedoheptulose 1,7-bisphosphate <=> Glycerone phosphate + D-Erythrose 4-phosphate (R01829, EC 4.1.2.13). Catalysed by fructose-bisphosphate aldolase, class II: GWCH70_3333.
9. From the product of step 7: D-Erythrose 4-phosphate + D-Fructose 6-phosphate <=> Sedoheptulose 7-phosphate + D-Glyceraldehyde 3-phosphate. Reaction R08575 (GWCH70_3332), as in step 2 of module M00007.
10. From the product of step 8: Sedoheptulose 1,7-bisphosphate <=> Sedoheptulose 7-phosphate. Reaction R01845. No gene is listed for this step.
11. Sedoheptulose 7-phosphate + D-Glyceraldehyde 3-phosphate <=> D-Ribose 5-phosphate + D-Xylulose 5-phosphate. Reaction R01641 (GWCH70_1241), as in step 3 of module M00007.
12. D-Ribose 5-phosphate <=> D-Ribulose 5-phosphate. Reaction R01056 (GWCH70_3315), as in step 5 of module M00007.
13. From the product of step 11: D-Xylulose 5-phosphate <=> D-Ribulose 5-phosphate. Reaction R01529 (GWCH70_1069), as in step 4 of module M00007.
14. D-Ribulose 5-phosphate <=> D-Ribulose 1,5-bisphosphate. Reaction R01523. No gene is listed for this step.

Pentose phosphate pathway (Pentose phosphate cycle) (module M00004, partly present):
1. beta-D-Glucose 6-phosphate <=> D-Glucono-1,5-lactone 6-phosphate. beta-D-Glucose 6-phosphate + NADP+ <=> D-Glucono-1,5-lactone 6-phosphate + NADPH + H+ (R02736, EC 1.1.1.363, 1.1.1.49). Catalysed by glucose-6-phosphate 1-dehydrogenase: GWCH70_2277. Alternatively: beta-D-Glucose 6-phosphate + NAD+ <=> D-Glucono-1,5-lactone 6-phosphate + NADH + H+ (R10907, EC 1.1.1.363). Catalysed by glucose-6-phosphate 1-dehydrogenase: GWCH70_2277.
2. D-Glucono-1,5-lactone 6-phosphate <=> 6-Phospho-D-gluconate. Reaction R02035. No gene is listed for this step.
3. 6-Phospho-D-gluconate <=> D-Ribulose 5-phosphate. 6-Phospho-D-gluconate + NADP+ <=> D-Ribulose 5-phosphate + CO2 + NADPH + H+ (R01528, EC 1.1.1.44). Catalysed by 6-phosphogluconate dehydrogenase: GWCH70_2279. Alternatively: 6-Phospho-D-gluconate + NAD+ <=> D-Ribulose 5-phosphate + CO2 + NADH + H+ (R10221, EC 1.1.1.343). Catalysed by 6-phosphogluconate dehydrogenase: GWCH70_2279.
4. D-Ribulose 5-phosphate <=> D-Xylulose 5-phosphate. Reaction R01529 (GWCH70_1069), as in step 4 of module M00007.
5. From the product of step 3: D-Ribulose 5-phosphate <=> D-Ribose 5-phosphate. Reaction R01056 (GWCH70_3315), as in step 5 of module M00007.
6. D-Ribose 5-phosphate + D-Xylulose 5-phosphate <=> Sedoheptulose 7-phosphate + D-Glyceraldehyde 3-phosphate. Reaction R01641 (GWCH70_1241), as in step 3 of module M00007.
7. Sedoheptulose 7-phosphate + D-Glyceraldehyde 3-phosphate <=> D-Erythrose 4-phosphate + D-Fructose 6-phosphate. Reaction R08575 (GWCH70_3332), as in step 2 of module M00007.
8. D-Erythrose 4-phosphate + D-Xylulose 5-phosphate <=> D-Fructose 6-phosphate + D-Glyceraldehyde 3-phosphate. Reaction R01067 (GWCH70_1241), as in step 1 of module M00007.
9. D-Fructose 6-phosphate <=> alpha-D-Glucose 6-phosphate. alpha-D-Glucose 6-phosphate <=> D-Fructose 6-phosphate (R13199, EC 5.3.1.9). Catalysed by glucose-6-phosphate isomerase: GWCH70_2857.
10. alpha-D-Glucose 6-phosphate <=> beta-D-Glucose 6-phosphate (R02739, EC 5.3.1.9). Catalysed by glucose-6-phosphate isomerase: GWCH70_2857.

Reductive citrate cycle (Arnon-Buchanan cycle) (module M00173, partly present):
1. Acetyl-CoA <=> Pyruvate. 2 Reduced ferredoxin + Acetyl-CoA + CO2 + 2 H+ <=> 2 Oxidized ferredoxin + Pyruvate + CoA (R01196, EC 1.2.7.11). Catalysed by 2-oxoglutarate/2-oxoacid ferredoxin oxidoreductase subunit alpha: GWCH70_1195; 2-oxoglutarate/2-oxoacid ferredoxin oxidoreductase subunit beta: GWCH70_1196.
2. Pyruvate <=> Phosphoenolpyruvate. Reaction R00199 or R00206. No gene is listed for this step.
3. Phosphoenolpyruvate <=> Oxaloacetate. Reaction R00345. No gene is listed for this step.
Alternative to steps 2-3: Pyruvate <=> Oxaloacetate. ATP + Pyruvate + HCO3- <=> ADP + Orthophosphate + Oxaloacetate (R00344, EC 6.4.1.1). Catalysed by pyruvate carboxylase: GWCH70_0980.
4. Oxaloacetate <=> (S)-Malate. (S)-Malate + NAD+ <=> Oxaloacetate + NADH + H+ (R00342, EC 1.1.1.37). Catalysed by malate dehydrogenase: GWCH70_2677.
5. (S)-Malate <=> Fumarate. (S)-Malate <=> Fumarate + H2O (R01082, EC 4.2.1.2). Catalysed by fumarate hydratase, class I: GWCH70_0425.
6. Fumarate <=> Succinate. Quinone + Succinate <=> Hydroquinone + Fumarate (R02164, EC 1.3.5.1). Catalysed by succinate dehydrogenase flavoprotein subunit: GWCH70_2606; succinate dehydrogenase iron-sulfur subunit: GWCH70_2605; succinate dehydrogenase cytochrome b subunit: GWCH70_2607.
7. Succinate <=> Succinyl-CoA. ATP + Succinate + CoA <=> ADP + Orthophosphate + Succinyl-CoA (R00405, EC 6.2.1.5). Catalysed by succinyl-CoA synthetase alpha subunit: GWCH70_1100; succinyl-CoA synthetase beta subunit: GWCH70_1099.
8. Succinyl-CoA <=> 2-Oxoglutarate. 2 Reduced ferredoxin + Succinyl-CoA + CO2 + 2 H+ <=> 2 Oxidized ferredoxin + 2-Oxoglutarate + CoA (R01197, EC 1.2.7.11, 1.2.7.3). Catalysed by 2-oxoglutarate/2-oxoacid ferredoxin oxidoreductase subunit alpha: GWCH70_1195; 2-oxoglutarate/2-oxoacid ferredoxin oxidoreductase subunit beta: GWCH70_1196.
9. 2-Oxoglutarate <=> Isocitrate. Isocitrate + NADP+ <=> 2-Oxoglutarate + CO2 + NADPH + H+ (R00267, EC 1.1.1.42). Catalysed by isocitrate dehydrogenase: GWCH70_0444, GWCH70_2678.
10. Isocitrate <=> cis-Aconitate. Isocitrate <=> cis-Aconitate + H2O (R01900, EC 4.2.1.3). Catalysed by aconitate hydratase: GWCH70_1258.
11. cis-Aconitate <=> Citrate. Citrate <=> cis-Aconitate + H2O (R01325, EC 4.2.1.3). Catalysed by aconitate hydratase: GWCH70_1258.
12. Citrate <=> (3S)-Citryl-CoA. Reaction R01322. No gene is listed for this step.
13. (3S)-Citryl-CoA <=> Oxaloacetate + Acetyl-CoA. Reaction R00354. No gene is listed for this step.

Methylcitrate cycle (module M00982, partly present):
1. Oxaloacetate + Propanoyl-CoA <=> 2-Methylcitrate. 2-Methylcitrate + CoA <=> Propanoyl-CoA + Oxaloacetate + H2O (R00931, EC 2.3.3.5). Catalysed by 2-methylcitrate synthase: GWCH70_2679.
2. 2-Methylcitrate <=> 2-Methyl-trans-aconitate. Reaction R11263. No gene is listed for this step.
3. 2-Methyl-trans-aconitate <=> (Z)-But-2-ene-1,2,3-tricarboxylate. Reaction R11264. No gene is listed for this step.
4. (Z)-But-2-ene-1,2,3-tricarboxylate <=> (2S,3R)-3-Hydroxybutane-1,2,3-tricarboxylate. (2S,3R)-3-Hydroxybutane-1,2,3-tricarboxylate <=> (Z)-But-2-ene-1,2,3-tricarboxylate + H2O (R04425, EC 4.2.1.99). Catalysed by aconitate hydratase A / 2-methylisocitrate dehydratase: GWCH70_1258.
5. (2S,3R)-3-Hydroxybutane-1,2,3-tricarboxylate <=> Succinate. (2S,3R)-3-Hydroxybutane-1,2,3-tricarboxylate <=> Pyruvate + Succinate (R00409, EC 4.1.3.30). Catalysed by isocitrate/methylisocitrate lyase: GWCH70_0665.
6. Succinate <=> Fumarate. Reaction R02164 (GWCH70_2606, GWCH70_2605, GWCH70_2607), as in step 6 of module M00173.
7. Fumarate <=> (S)-Malate. Reaction R01082 (GWCH70_0425), as in step 5 of module M00173.
8. (S)-Malate <=> Oxaloacetate. Reaction R00342 (GWCH70_2677), as in step 4 of module M00173. Alternatively: (S)-Malate + Quinone <=> Oxaloacetate + Hydroquinone (R00361, EC 1.1.5.4). Catalysed by malate dehydrogenase (quinone): GWCH70_1433.

Assimilatory sulfate reduction, sulfate => H2S (module M00176, partly present):
1. Sulfate <=> Adenylyl sulfate. ATP + Sulfate <=> Diphosphate + Adenylyl sulfate (R00529, EC 2.7.7.4). Catalysed by sulfate adenylyltransferase: GWCH70_0412.
2. Adenylyl sulfate <=> 3'-Phosphoadenylyl sulfate. ATP + Adenylyl sulfate <=> ADP + 3'-Phosphoadenylyl sulfate (R00509, EC 2.7.1.25). Catalysed by adenylylsulfate kinase: GWCH70_0411.
3. 3'-Phosphoadenylyl sulfate <=> Sulfite. Thioredoxin + 3'-Phosphoadenylyl sulfate <=> Thioredoxin disulfide + Sulfite + Adenosine 3',5'-bisphosphate (R02021, EC 1.8.4.8). Catalysed by phosphoadenosine phosphosulfate reductase: GWCH70_0413.
4. Sulfite <=> Hydrogen sulfide. Reaction R00858 or R00859. No gene is listed for this step.

Assimilatory nitrate reduction, nitrate => ammonia (module M00531, partly present):
1. Nitrate <=> Nitrite. Nitrite + Acceptor + H2O <=> Nitrate + Reduced acceptor (R00798, EC 1.7.99.-). Catalysed by nitrate reductase / nitrite oxidoreductase, alpha subunit: GWCH70_1531; nitrate reductase gamma subunit: GWCH70_1528.
2. Nitrite <=> Ammonia. Ammonia + 2 H2O + 6 Oxidized ferredoxin <=> Nitrite + 6 Reduced ferredoxin + 6 H+ (R00790, EC 1.7.7.1). Catalysed by ferredoxin-nitrite reductase: GWCH70_0410.

Further reactions:
Acetyl-CoA <=> Malonyl-CoA. ATP + Acetyl-CoA + HCO3- <=> ADP + Orthophosphate + Malonyl-CoA (R00742, EC 6.4.1.2). Catalysed by acetyl-CoA carboxylase, biotin carboxylase subunit: GWCH70_1840, GWCH70_2327; acetyl-CoA carboxylase carboxyl transferase subunit alpha: GWCH70_2687; acetyl-CoA carboxylase carboxyl transferase subunit beta: GWCH70_2688; acetyl-CoA carboxylase biotin carboxyl carrier protein: GWCH70_1839, GWCH70_2328.
Propenoyl-CoA <=> Propanoyl-CoA. Propanoyl-CoA + NADP+ <=> Propenoyl-CoA + NADPH + H+ (R00919, EC 1.3.1.-). Catalysed by acrylyl-CoA reductase (NADPH): GWCH70_1341.
Propanoyl-CoA <=> (S)-Methylmalonyl-CoA. ATP + Propanoyl-CoA + HCO3- <=> ADP + Orthophosphate + (S)-Methylmalonyl-CoA (R01859, EC 6.4.1.3). Catalysed by propionyl-CoA carboxylase beta subunit: GWCH70_2284.
(S)-Methylmalonyl-CoA <=> (R)-Methylmalonyl-CoA. (R)-Methylmalonyl-CoA <=> (S)-Methylmalonyl-CoA (R02765, EC 5.1.99.1). Catalysed by methylmalonyl-CoA/ethylmalonyl-CoA epimerase: GWCH70_2285.
(R)-Methylmalonyl-CoA <=> Succinyl-CoA (R00833, EC 5.4.99.2). Catalysed by methylmalonyl-CoA mutase: GWCH70_2294, GWCH70_2295.
Crotonoyl-CoA <=> (S)-3-Hydroxybutanoyl-CoA. (S)-3-Hydroxybutanoyl-CoA <=> Crotonoyl-CoA + H2O (R03026, EC 4.2.1.17). Catalysed by enoyl-CoA hydratase: GWCH70_2627.
(S)-3-Hydroxybutanoyl-CoA <=> Acetoacetyl-CoA. (S)-3-Hydroxybutanoyl-CoA + NAD+ <=> Acetoacetyl-CoA + NADH + H+ (R01975, EC 1.1.1.35). Catalysed by 3-hydroxyacyl-CoA dehydrogenase: GWCH70_2937.
Acetoacetyl-CoA <=> Acetyl-CoA. 2 Acetyl-CoA <=> CoA + Acetoacetyl-CoA (R00238, EC 2.3.1.16, 2.3.1.9). Catalysed by acetyl-CoA C-acetyltransferase: GWCH70_3344; acetyl-CoA acyltransferase: GWCH70_1230, GWCH70_2936.
2-Hydroxymuconate <=> gamma-Oxalocrotonate (R03966, EC 5.3.2.6). Catalysed by 4-oxalocrotonate tautomerase: GWCH70_3355.
Acetaldehyde <=> Acetyl-CoA. Acetaldehyde + CoA + NAD+ <=> Acetyl-CoA + NADH + H+ (R00228, EC 1.2.1.10). Catalysed by acetaldehyde dehydrogenase (acetylating): GWCH70_0573.
2-Hydroxy-5-methyl-cis,cis-muconate <=> 2-Oxo-5-methyl-cis-muconate (R05389, EC 5.3.2.6). Catalysed by 4-oxalocrotonate tautomerase: GWCH70_3355.
(R)-3-Hydroxybutanoyl-CoA <=> Crotonoyl-CoA. (R)-3-Hydroxybutanoyl-CoA <=> Crotonoyl-CoA + H2O (R03027, EC 4.2.1.55). Catalysed by 3-hydroxybutyryl-CoA dehydratase: GWCH70_2676.
(2S)-Ethylmalonyl-CoA <=> (2R)-Ethylmalonyl-CoA (R09979, EC 5.1.99.1). Catalysed by methylmalonyl-CoA/ethylmalonyl-CoA epimerase: GWCH70_2285.
Oxaloacetate + Acetyl-CoA <=> Citrate. Citrate + CoA <=> Acetyl-CoA + H2O + Oxaloacetate (R00351, EC 2.3.3.1, 2.3.3.5). Catalysed by citrate synthase: GWCH70_2679.
Isocitrate <=> Oxalosuccinate. Isocitrate + NADP+ <=> Oxalosuccinate + NADPH + H+ (R01899, EC 1.1.1.42). Catalysed by isocitrate dehydrogenase: GWCH70_0444, GWCH70_2678.
Oxalosuccinate <=> 2-Oxoglutarate. Oxalosuccinate <=> 2-Oxoglutarate + CO2 (R00268, EC 1.1.1.42). Catalysed by isocitrate dehydrogenase: GWCH70_0444, GWCH70_2678.
2-Oxoglutarate <=> L-Glutamate. L-Glutamate + NADP+ + H2O <=> 2-Oxoglutarate + Ammonia + NADPH + H+ (R00248, EC 1.4.1.13). Catalysed by glutamate synthase (NADPH) large chain: GWCH70_0484, GWCH70_1346; glutamate synthase (NADPH) small chain: GWCH70_1347.
5-Oxopentanoate <=> Glutarate. 5-Oxopentanoate + NAD+ + H2O <=> Glutarate + NADH + H+ (R02401, EC 1.2.1.20). Catalysed by succinate-semialdehyde dehydrogenase / glutarate-semialdehyde dehydrogenase: GWCH70_0380.
Glycine <=> L-Serine. 5,10-Methylenetetrahydrofolate + Glycine + H2O <=> Tetrahydrofolate + L-Serine (R00945, EC 2.1.2.1). Catalysed by glycine hydroxymethyltransferase: GWCH70_3313.
Hydroxypyruvate <=> D-Glycerate. D-Glycerate + NAD+ <=> Hydroxypyruvate + NADH + H+ (R01388, EC 1.1.1.26). Catalysed by glyoxylate reductase: GWCH70_2897.
D-Glycerate <=> 2-Phospho-D-glycerate. D-Glycerate + ATP <=> 2-Phospho-D-glycerate + ADP (R08572, EC 2.7.1.165). Catalysed by glycerate 2-kinase: GWCH70_3398.
2-Phospho-D-glycerate <=> Phosphoenolpyruvate. 2-Phospho-D-glycerate <=> Phosphoenolpyruvate + H2O (R00658, EC 4.2.1.11). Catalysed by enolase 1/2/3: GWCH70_2958.
(3S)-3-Hydroxyadipyl-CoA <=> 3-Oxoadipyl-CoA. (3S)-3-Hydroxyadipyl-CoA + NAD+ <=> 3-Oxoadipyl-CoA + NADH + H+ (R06941, EC 1.1.1.157). Catalysed by 3-hydroxybutyryl-CoA dehydrogenase: GWCH70_1229, GWCH70_3343.
3-Oxoadipyl-CoA <=> Succinyl-CoA. Succinyl-CoA + Acetyl-CoA <=> CoA + 3-Oxoadipyl-CoA (R00829, EC 2.3.1.16). Catalysed by acetyl-CoA acyltransferase: GWCH70_1230, GWCH70_2936.
Acetate <=> Acetyl-CoA. ATP + Acetate + CoA <=> AMP + Diphosphate + Acetyl-CoA (R00235, EC 6.2.1.1). Catalysed by acetyl-CoA synthetase: GWCH70_2705, GWCH70_2716, GWCH70_2729.
10-Formyltetrahydrofolate <=> 5,10-Methenyltetrahydrofolate. 5,10-Methenyltetrahydrofolate + H2O <=> 10-Formyltetrahydrofolate + H+ (R01655, EC 3.5.4.9). Catalysed by methylenetetrahydrofolate dehydrogenase (NADP+) / methenyltetrahydrofolate cyclohydrolase: GWCH70_2324.
5,10-Methenyltetrahydrofolate <=> 5,10-Methylenetetrahydrofolate. 5,10-Methylenetetrahydrofolate + NADP+ <=> 5,10-Methenyltetrahydrofolate + NADPH (R01220, EC 1.5.1.5). Catalysed by methylenetetrahydrofolate dehydrogenase (NADP+) / methenyltetrahydrofolate cyclohydrolase: GWCH70_2324.
5,10-Methylenetetrahydrofolate <=> 5-Methyltetrahydrofolate. 5-Methyltetrahydrofolate + NAD+ <=> 5,10-Methylenetetrahydrofolate + NADH + H+ (R07168, EC 1.5.1.54). Catalysed by methionine synthase / methylenetetrahydrofolate reductase (NADH): GWCH70_0708.
(2R)-O-Phospho-3-sulfolactate <=> (2R)-3-Sulfolactate. (2R)-O-Phospho-3-sulfolactate + H2O <=> (2R)-3-Sulfolactate + Orthophosphate (R05789, EC 3.1.3.71). Catalysed by 2-phosphosulfolactate phosphatase: GWCH70_0928.
(2R)-3-Sulfolactate <=> 3-Sulfopyruvate. (2R)-3-Sulfolactate + NAD+ <=> 3-Sulfopyruvate + NADH + H+ (R07136, EC 1.1.1.37). Catalysed by malate dehydrogenase: GWCH70_2677.
L-Aspartate <=> 4-Phospho-L-aspartate. ATP + L-Aspartate <=> ADP + 4-Phospho-L-aspartate (R00480, EC 2.7.2.4). Catalysed by aspartate kinase: GWCH70_1169, GWCH70_2609, GWCH70_3141.
4-Phospho-L-aspartate <=> L-Aspartate 4-semialdehyde. L-Aspartate 4-semialdehyde + Orthophosphate + NADP+ <=> 4-Phospho-L-aspartate + NADPH + H+ (R02291, EC 1.2.1.11). Catalysed by aspartate-semialdehyde dehydrogenase: GWCH70_1168.
Ascorbate <=> L-Ascorbate 6-phosphate. Protein N(pi)-phospho-L-histidine + Ascorbate <=> Protein histidine + L-Ascorbate 6-phosphate (R07671, EC 2.7.1.194). Catalysed by ascorbate PTS system EIIA or EIIAB component: GWCH70_1408; ascorbate PTS system EIIB component: GWCH70_1409; ascorbate PTS system EIIC component: GWCH70_1410.
3-Oxopropanoate <=> Acetyl-CoA. 3-Oxopropanoate + CoA + NAD+ <=> Acetyl-CoA + CO2 + NADH + H+ (R00705, EC 1.2.1.18, 1.2.1.27). Catalysed by malonate-semialdehyde dehydrogenase (acetylating) / methylmalonate-semialdehyde dehydrogenase: GWCH70_1319.
3-Oxopropanoate <=> Acetyl-CoA. 3-Oxopropanoate + CoA + NADP+ <=> Acetyl-CoA + CO2 + NADPH + H+ (R00706, EC 1.2.1.18). Catalysed by malonate-semialdehyde dehydrogenase (acetylating) / methylmalonate-semialdehyde dehydrogenase: GWCH70_1319.
D-Fructose 6-phosphate <=> D-Fructose 1,6-bisphosphate. ATP + D-Fructose 6-phosphate <=> ADP + D-Fructose 1,6-bisphosphate (R00756, EC 2.7.1.11). Catalysed by 6-phosphofructokinase 1: GWCH70_2686.
Oxaloacetate <=> Phosphoenolpyruvate. ATP + Oxaloacetate <=> ADP + Phosphoenolpyruvate + CO2 (R00341, EC 4.1.1.49). Catalysed by phosphoenolpyruvate carboxykinase (ATP): GWCH70_2779.
